One subsystem of AGORA2 Enterobacter nov ERR2221354, a genome-scale metabolic model of Enterobacter nov ERR2221354, version 2.01: 8 reactions and 7 genes.

1. acetyl-CoA C-acyltransferase (butanoyl-CoA) (r), EC 2.3.1.16
   Acetyl-CoA + Butanoyl-CoA <=> 3-Oxohexanoyl-CoA + Coenzyme A  (cytosol)
   Genes: (ERR2221354.contigs.RAST.CDS.3559 or ERR2221354.contigs.RAST.CDS.1785 or ERR2221354.contigs.RAST.CDS.746) or (ERR2221354.contigs.RAST.CDS.1785 or ERR2221354.contigs.RAST.CDS.746 or ERR2221354.contigs.RAST.CDS.3559)

2. acetyl-CoA C-acyltransferase (hexanoyl-CoA) (r), EC 2.3.1.16
   Acetyl-CoA + Hexanoyl-CoA (n-C6:0CoA) <=> 3-Oxooctanoyl-CoA + Coenzyme A  (cytosol)
   Genes: ERR2221354.contigs.RAST.CDS.3559 or ERR2221354.contigs.RAST.CDS.746 or ERR2221354.contigs.RAST.CDS.1785

3. acetyl-CoA C-acyltransferase (octanoyl-CoA) (r), EC 2.3.1.16
   Acetyl-CoA + Octanoyl-CoA (n-C8:0CoA) <=> 3-Oxodecanoyl-CoA + Coenzyme A  (cytosol)
   Genes: ERR2221354.contigs.RAST.CDS.3559 or ERR2221354.contigs.RAST.CDS.746 or ERR2221354.contigs.RAST.CDS.1785

4. acetyl-CoA C-acyltransferase (decanoyl-CoA) (r), EC 2.3.1.16
   Acetyl-CoA + Decanoyl-CoA (n-C10:0CoA) <=> 3-Oxododecanoyl-CoA + Coenzyme A  (cytosol)
   Genes: ERR2221354.contigs.RAST.CDS.1785 or ERR2221354.contigs.RAST.CDS.746 or ERR2221354.contigs.RAST.CDS.3559

5. acetyl-CoA C-acyltransferase (dodecanoyl-CoA) (r), EC 2.3.1.16
   Acetyl-CoA + Dodecanoyl-CoA (n-C12:0CoA) <=> 3-Oxotetradecanoyl-CoA + Coenzyme A  (cytosol)
   Genes: ERR2221354.contigs.RAST.CDS.1785 or ERR2221354.contigs.RAST.CDS.746 or ERR2221354.contigs.RAST.CDS.3559

6. acetyl-CoA C-acyltransferase (tetradecanoyl-CoA) (r), EC 2.3.1.16
   Acetyl-CoA + Tetradecanoyl-CoA (n-C14:0CoA) <=> 3-oxopalmitoyl-CoA(4-) + Coenzyme A  (cytosol)
   Genes: ERR2221354.contigs.RAST.CDS.746 or ERR2221354.contigs.RAST.CDS.1785 or ERR2221354.contigs.RAST.CDS.3559

7. Acetyl Coenzyme A Acp Transacylase, EC 2.3.1.38
   acyl carrier protein + Acetyl-CoA <=> Acetyl-ACP + Coenzyme A  (cytosol)
   Genes: ERR2221354.contigs.RAST.CDS.1151 and ERR2221354.contigs.RAST.CDS.1147

8. Malonyl Coenzyme A-Acp Transacylase, EC 2.3.1.85
   acyl carrier protein + Malonyl-CoA <=> Coenzyme A + Malonyl-[acyl-carrier protein]  (cytosol)
   Genes: ERR2221354.contigs.RAST.CDS.1150 or ERR2221354.contigs.RAST.CDS.610

Genes: ERR2221354.contigs.RAST.CDS.3559, ERR2221354.contigs.RAST.CDS.1785, ERR2221354.contigs.RAST.CDS.746, ERR2221354.contigs.RAST.CDS.1151, ERR2221354.contigs.RAST.CDS.1147, ERR2221354.contigs.RAST.CDS.1150, ERR2221354.contigs.RAST.CDS.610

Subsystem: Fatty acid oxidation